Cardiolipin Biosynthesis CL(a-13:0/a-13:0/i-12:0/a-25:0)[rac] (SMP0407974)

Organism: Mus musculus
Category: Metabolite Pathway / Metabolic

Reactions among these elements
1. Dihydroxyacetone phosphate + NADH => Glycerol 3-phosphate + NAD; catalyst: Glycerol-3-phosphate dehydrogenase [NAD(+)], cytoplasmic (Gpd1)
2. Anteisotridecanoyl-CoA + Glycerol 3-phosphate => Coenzyme A + LysoPA(a-13:0/0:0); catalyst: Glycerol-3-phosphate acyltransferase
3. LysoPA(a-13:0/0:0) + Anteisotridecanoyl-CoA => PA(a-13:0/a-13:0) + Coenzyme A; catalyst: 1-Acyl-sn-glycerol-3-phosphate acyltransferase epsilon
4. Cytidine triphosphate + PA(a-13:0/a-13:0) => Pyrophosphate + CDP-DG(a-13:0/a-13:0); catalyst: Phosphatidate cytidylyltransferase 2
5. CDP-DG(a-13:0/a-13:0) + Glycerol 3-phosphate => PGP(a-13:0/a-13:0) + Cytidine monophosphate; catalyst: CDP-diacylglycerol--glycerol-3-phosphate 3-phosphatidyltransferase, mitochondrial

Proteins
Glycerol-3-phosphate dehydrogenase [NAD(+)], cytoplasmic (Gpd1, P13707); Glycerol-3-phosphate dehydrogenase [NAD(+)], cytoplasmic (Gpd1, Q5DTS5); 1-Acyl-sn-glycerol-3-phosphate acyltransferase epsilon (Agpat5, Q9D1E8); 1-acyl-sn-glycerol-3-phosphate acyltransferase epsilon (Agpat5, Q8CGN6); Phosphatidate cytidylyltransferase 2 (Cds2, Q99L43); Phosphatidate cytidylyltransferase 2 (Cds2, Q6NSU1); CDP-diacylglycerol--glycerol-3-phosphate 3-phosphatidyltransferase, mitochondrial (Pgs1, Q8BHF7); CDP-diacylglycerol--glycerol-3-phosphate 3-phosphatidyltransferase, mitochondrial (Pgs1, Q8R4R7); Phosphatidylglycerophosphatase and protein-tyrosine phosphatase 1 (Ptpmt1, Q66GT5); Phosphatidylglycerophosphatase and protein-tyrosine phosphatase 1 (Ptpmt1, Q9D622); Glycerol-3-phosphate acyltransferase; Cardiolipin synthase

Genes in the diagram
Gpam, Crls1

Metabolites
Anteisotridecanoyl-CoA; CDP-DG(a-13:0/a-13:0); CDP-DG(i-12:0/a-25:0); Coenzyme A; Cytidine monophosphate; Cytidine triphosphate; Dihydroxyacetone phosphate; Glycerol 3-phosphate; Hydrogen Ion; LysoPA(a-13:0/0:0); NAD; NADH; PA(a-13:0/a-13:0); PG(16:0/16:0); PGP(a-13:0/a-13:0); Phosphate; Pyrophosphate; Water

Summary
Cardiolipin (CL) is an important component of the inner mitochondrial membrane where it constitutes about 20% of the total lipid composition. It is essential for the optimal function of numerous enzymes that are involved in mitochondrial energy metabolism (Wikipedia). Cardiolipin biosynthesis occurs mainly in the mitochondria, but there also exists an alternative synthesis route for CDP-diacylglycerol that takes place in the endoplasmic reticulum. This second route may supplement this pathway. All membrane-localized enzymes are coloured dark green in the image. First, dihydroxyacetone phosphate (or glycerone phosphate) from glycolysis is used by the cytosolic enzyme glycerol-3-phosphate dehydrogenase [NAD(+)] to synthesize sn-glycerol 3-phosphate. Second, the mitochondrial outer membrane enzyme glycerol-3-phosphate acyltransferase esterifies an acyl-group to the sn-1 position of sn-glycerol 3-phosphate to form 1-acyl-sn-glycerol 3-phosphate (lysophosphatidic acid or LPA). Third, the enzyme 1-acyl-sn-glycerol-3-phosphate acyltransferase converts LPA into phosphatidic acid (PA or 1,2-diacyl-sn-glycerol 3-phosphate) by esterifying an acyl-group to the sn-2 position of the glycerol backbone. PA is then transferred to the inner mitochondrial membrane to continue cardiolipin synthesis. Fourth, magnesium-dependent phosphatidate cytidylyltransferase catalyzes the conversion of PA into CDP-diacylglycerol. Fifth, CDP-diacylglycerol--glycerol-3-phosphate 3-phosphatidyltransferase synthesizes phosphatidylglycerophosphate (PGP). Sixth, phosphatidylglycerophosphatase and protein-tyrosine phosphatase dephosphorylates PGP to form phosphatidylglycerol (PG). Last, cardiolipin synthase catalyzes the synthesis of cardiolipin by transferring a phosphatidyl group from a second CDP-diacylglycerol to PG. It requires a divalent metal cation cofactor.

References
PMID 3027100, PMID 3755721, PMID 3015943, PMID 1721057, PMID 16682971, PMID 16141072